Nicotinate and nicotinamide metabolism in Fructilactobacillus florum DSM 22689 = JCM 16035
Subsystem of Lactobacillus florum DSM 22689 = JCM 16035 (Tjmoutinho/Lactobacillus), a genome-scale metabolic model of Fructilactobacillus florum DSM 22689 = JCM 16035. It holds 8 reactions and 8 genes.
The model file names no subsystems; reactions are grouped by the subsystem or pathway that their identifiers have in BiGG, VMH, KEGG or MetaCyc, so a group may be only a fragment of its pathway.

1. Nicotinamide amidohydrolase (rxn00938_c), EC 3.5.1.19, 3.5.1.4
   H2O + Nicotinamide => NH3 + Niacin  (cytosol)
   Genes: 1423745_._3_._peg_._820

2. Nicotinate D-ribonucleotide:diphosphate phosphoribosyltransferase (rxn01265_c), EC 2.4.2.11
   PPi + Nicotinate ribonucleotide <=> PRPP + Niacin  (cytosol)
   Genes: 1423745_._3_._peg_._385

3. Nicotinate-nucleotide:pyrophosphate phosphoribosyltransferase (carboxylating) (rxn02402_c), EC 2.4.2.19
   H+ + PRPP + Quinolinate => CO2 + PPi + Nicotinate ribonucleotide  (cytosol)
   Genes: 1423745_._3_._peg_._845

4. ATP:nicotinamide-nucleotide adenylyltransferase (rxn02155_c), EC 2.7.7.1, 2.7.7.18
   ATP + Nicotinate ribonucleotide <=> PPi + Deamido-NAD  (cytosol)
   Genes: 1423745_._3_._peg_._51 or 1423745_._3_._peg_._51

5. deamido-NAD+:ammonia ligase (AMP-forming) (rxn00138_c), EC 6.3.1.5, 6.3.5.1
   ATP + NH3 + Deamido-NAD => NAD + PPi + AMP + 2 H+  (cytosol)
   Genes: 1423745_._3_._peg_._386

6. ATP:N-ribosylnicotinamide 5'-phosphotransferase (rxn01671_c), EC 2.7.1.22
   ATP + N-Ribosylnicotinamide <=> ADP + H+ + Nicotinamide ribonucleotide  (cytosol)
   Genes: 1423745_._3_._peg_._356

7. ATP:nicotinamide-nucleotide adenylyltransferase (rxn00105_c), EC 2.7.7.1, 2.7.7.18
   ATP + Nicotinamide ribonucleotide <=> NAD + PPi  (cytosol)
   Genes: 1423745_._3_._peg_._51

8. ATP:NAD+ 2'-phosphotransferase (rxn00077_c), EC 2.7.1.23
   ATP + NAD <=> NADP + ADP + H+  (cytosol)
   Genes: 1423745_._3_._peg_._1300 or 1423745_._3_._peg_._1301

Genes: 1423745_._3_._peg_._845, 1423745_._3_._peg_._820, 1423745_._3_._peg_._51, 1423745_._3_._peg_._385, 1423745_._3_._peg_._356, 1423745_._3_._peg_._1300, 1423745_._3_._peg_._1301, 1423745_._3_._peg_._386